One subsystem of Path2Models BMID000000142719, a genome-scale metabolic model of Pleurocapsa sp. PCC 7327: 14 reactions and 5 genes.
The model assigns no subsystems; reactions are grouped by the KEGG pathway of their KEGG reaction, so a group may be only a fragment of its pathway. Arrows are two-way because the pipeline did not curate directions.

1. butanoyl-CoA:acetyl-CoA C-butanoyltransferase, EC 2.3.1.155, 2.3.1.16, 2.3.1.9
   CoA + 3-oxohexanoyl-CoA <=> acetyl-CoA(4-) + butanoyl-CoA  (intracellular)
   Genes: Ple7327_4011

2. (S)-hydroxyhexanoyl-CoA:NAD+ oxidoreductase, EC 1.1.1.211, 1.1.1.35
   H(+) + NADH(2-) + 3-oxohexanoyl-CoA <=> (S)-3-hydroxyhexanoyl-CoA + NAD(+)  (intracellular)
   Genes: Ple7327_3128

3. (S)-hydroxyoctanoyl-CoA:NAD+ oxidoreductase, EC 1.1.1.211, 1.1.1.35
   H(+) + NADH(2-) + 3-oxooctanoyl-CoA <=> (S)-3-hydroxyoctanoyl-CoA + NAD(+)  (intracellular)
   Genes: Ple7327_3128

4. (S)-hydroxydecanoyl-CoA:NAD+ oxidoreductase, EC 1.1.1.211, 1.1.1.35
   H(+) + NADH(2-) + 3-oxodecanoyl-CoA <=> (S)-3-hydroxydecanoyl-CoA + NAD(+)  (intracellular)
   Genes: Ple7327_3128

5. (S)-3-hydroxydodecanoyl-CoA:NAD+ oxidoreductase, EC 1.1.1.211, 1.1.1.35
   H(+) + NADH(2-) + 3-oxolauroyl-CoA <=> (S)-3-hydroxylauroyl-CoA + NAD(+)  (intracellular)
   Genes: Ple7327_3128

6. (S)-3-Hydroxytetradecanoyl-CoA:NAD+ oxidoreductase, EC 1.1.1.211, 1.1.1.35
   H(+) + NADH(2-) + 3-oxotetradecanoyl-CoA <=> (S)-3-hydroxytetradecanoyl-CoA + NAD(+)  (intracellular)
   Genes: Ple7327_3128

7. (S)-3-Hydroxyhexadecanoyl-CoA:NAD+ oxidoreductase, EC 1.1.1.211, 1.1.1.35
   H(+) + NADH(2-) + 3-oxopalmitoyl-CoA(4-) <=> NAD(+) + (S)-3-hydroxypalmitoyl-CoA  (intracellular)
   Genes: Ple7327_3128

8. hexadecanoyl-CoA:NADP+ trans-2-oxidoreductase, EC 1.3.1.38, 1.3.1.8
   H(+) + (E)-hexadec-2-enoyl-CoA + NADPH <=> NADP(+) + palmitoyl-CoA  (intracellular)
   Genes: Ple7327_3125

9. trans-Tetradec-2-enoyl-CoA reductase, EC 1.3.1.38, 1.3.1.8
   H(+) + NADPH + trans-tetradec-2-enoyl-CoA <=> myristoyl-CoA(4-) + NADP(+)  (intracellular)
   Genes: Ple7327_3125

10. trans-Dodec-2-enoyl-CoA reductase, EC 1.3.1.38, 1.3.1.8
   H(+) + NADPH + trans-dodec-2-enoyl-CoA(4-) <=> lauroyl-CoA(4-) + NADP(+)  (intracellular)
   Genes: Ple7327_3125

11. trans-Dec-2-enoyl-CoA reductase, EC 1.3.1.38, 1.3.1.8
   H(+) + trans-dec-2-enoyl-CoA + NADPH <=> decanoyl-CoA + NADP(+)  (intracellular)
   Genes: Ple7327_3125

12. trans-Oct-2-enoyl-CoA reductase, EC 1.3.1.38, 1.3.1.8
   H(+) + NADPH + trans-oct-2-enoyl-CoA <=> octanoyl-CoA(4-) + NADP(+)  (intracellular)
   Genes: Ple7327_3125

13. trans-Hex-2-enoyl-CoA reductase, EC 1.3.1.38, 1.3.1.8
   H(+) + NADPH + trans-hex-2-enoyl-CoA <=> NADP(+) + hexanoyl-CoA  (intracellular)
   Genes: Ple7327_3125

14. Palmitoyl-CoA hydrolase, EC 3.1.2.2, 3.1.2.22
   H2O + palmitoyl-CoA <=> H(+) + palmitate + CoA  (intracellular)
   Genes: Ple7327_1436 or Ple7327_3129

Genes: Ple7327_4011, Ple7327_3128, Ple7327_3125, Ple7327_1436, Ple7327_3129

Subsystem: Fatty acid elongation